A KEGG organism pathway
Organism: Lactuca sativa (garden lettuce) (Eukaryotes > Plants > Eudicots > Daisy family) (part 8 of 15)
The steps and any description are KEGG's general ones. This genome's genes are matched to them by orthology.

[Further reactions]
Succinate semialdehyde <=> 4-Hydroxybutanoic acid. 4-Hydroxybutanoic acid + NADP+ <=> Succinate semialdehyde + H+ + NADPH (R09281, EC 1.1.1.-). Catalysed by glyoxylate/succinic semialdehyde reductase: GLYR1, GLYR2.
Vindoline + Catharanthine <=> 3',4'-Anhydrovinblastine (R05858). Catalysed by peroxidase PRX1: LOC111891404 (111891404), LOC111906490 (111906490).
Citrate <=> Acetyl-CoA. ATP + Citrate + CoA <=> ADP + Orthophosphate + Acetyl-CoA + Oxaloacetate (R00352, EC 2.3.3.8). Catalysed by ATP citrate (pro-S)-lyase: LOC111880991 (111880991), LOC111881557 (111881557), LOC111910643 (111910643), LOC111912514 (111912514), LOC111914170 (111914170).
2-Oxoglutarate <=> L-Glutamate. L-Glutamate + NADP+ + H2O <=> 2-Oxoglutarate + Ammonia + NADPH + H+ (R00248, EC 1.4.1.3, 1.4.1.4). Catalysed by glutamate dehydrogenase (NAD(P)+): LOC111893255 (111893255), LOC111905862 (111905862); glutamate dehydrogenase (NADP+): LOC111906865 (111906865).
Isopentenyl phosphate <=> Isopentenyl diphosphate. ATP + Isopentenyl phosphate <=> ADP + Isopentenyl diphosphate (R10093, EC 2.7.4.26). Catalysed by isopentenyl phosphate kinase: LOC111902634 (111902634).
(S)-2,3-Epoxysqualene <=> beta-Amyrin (R06469, EC 5.4.99.39). Catalysed by beta-amyrin synthase: LOC111884163 (111884163), LOC111918115 (111918115), LOC111918118 (111918118), LOC111918119 (111918119), LOC111918120 (111918120), LOC111918121 (111918121), LOC128126722 (128126722), LOC128126723 (128126723), LOC128126724 (128126724), LOC128126725 (128126725).
beta-Amyrin <=> Oleanolic acid. beta-Amyrin + 3 Oxygen + 3 [Reduced NADPH---hemoprotein reductase] <=> Oleanolic acid + 3 [Oxidized NADPH---hemoprotein reductase] + 4 H2O (R10924, EC 1.14.14.126). Catalysed by beta-amyrin 28-monooxygenase: 111885055, 111887682, 111910266, 111918815, 111918848, 111918849.
Dodecanoyl-[acyl-carrier protein] <=> Dodecanoic acid. Dodecanoyl-[acyl-carrier protein] + H2O <=> Acyl-carrier protein + Dodecanoic acid (R04014, EC 3.1.2.14, 3.1.2.21). Catalysed by fatty acyl-ACP thioesterase B: LOC111877545 (111877545), LOC111877561 (111877561), LOC111882802 (111882802), LOC111883800 (111883800), LOC111885680 (111885680), 111891607, LOC111897937 (111897937), LOC111897947 (111897947), LOC111897954 (111897954), LOC111897955 (111897955), LOC111897957 (111897957).
(+)-Pinoresinol <=> Lariciresinol. Lariciresinol + NADP+ <=> (+)-Pinoresinol + NADPH + H+ (R10225, EC 1.23.1.1). Catalysed by pinoresinol/lariciresinol reductase: LOC111887528 (111887528), PRR1 (111898507), LOC111902652 (111902652).
Lariciresinol <=> Secoisolariciresinol. Secoisolariciresinol + NADP+ <=> Lariciresinol + NADPH + H+ (R10226, EC 1.23.1.2). Catalysed by pinoresinol/lariciresinol reductase: LOC111887528, PRR1, LOC111902652.
Xylitol <=> D-Xylulose. Xylitol + NAD+ <=> D-Xylulose + NADH + H+ (R01896, EC 1.1.1.14). Catalysed by L-iditol 2-dehydrogenase: 111903235, 111903237, 111908261.
D-Xylulose <=> D-Xylulose 5-phosphate. ATP + D-Xylulose <=> ADP + D-Xylulose 5-phosphate (R01639, EC 2.7.1.17). Catalysed by xylulokinase: XK-2 (111901334).
(GlcNAc)3 (Man)5 (Asn)1 <=> (GlcNAc)3 (Man)3 (Asn)1. G00013 + 2 H2O <=> G00014 + 2 alpha-D-Mannose (R05984, EC 3.2.1.114). Catalysed by alpha-mannosidase II: GMII (111891915).
(GlcNAc)3 (Man)3 (Asn)1 <=> (GlcNAc)4 (Man)3 (Asn)1. UDP-N-acetyl-D-glucosamine + G00014 <=> UDP + G00015 (R05985, EC 2.4.1.143). Catalysed by alpha-1,6-mannosyl-glycoprotein beta-1,2-N-acetylglucosaminyltransferase: LOC111900476 (111900476).
(GlcNAc)4 (Man)3 (Asn)1 <=> (GlcNAc)5 (Man)3 (Asn)1. UDP-N-acetyl-D-glucosamine + G00015 <=> UDP + G00019 (R05986, EC 2.4.1.144). Catalysed by beta-1,4-mannosyl-glycoprotein beta-1,4-N-acetylglucosaminyltransferase: LOC111876458 (111876458), LOC111878245 (111878245), LOC111881590 (111881590), LOC111881917 (111881917), LOC111883058 (111883058), LOC111884274 (111884274), LOC111891611 (111891611), LOC111916948 (111916948).
Heparan sulfate <=> (GlcA)2 (GlcN)1 (GlcNAc)1 (LIdoA)1 (S)4. Heparan sulfate + H2O <=> Heparan sulfate + G13034 (R07811, EC 3.2.1.166). Catalysed by heparanase: LOC111881906 (111881906), LOC111882268 (111882268), LOC111889027 (111889027), LOC111895156 (111895156), LOC111908364 (111908364), LOC111909925 (111909925), LOC111910485 (111910485).
(GlcA)2 (GlcN)1 (GlcNAc)1 (S)2 <=> (GlcA)2 (GlcNAc)2 (S)2. Acetyl-CoA + G13037 <=> CoA + G13038 (R07815, EC 2.3.1.78). Catalysed by heparan-alpha-glucosaminide N-acetyltransferase: 111880094, 111884285, 111892013, 111914003.
(GlcA)2 (GlcNAc)2 (S)2 <=> (GlcA)2 (GlcNAc)1 (S)2. G13038 + H2O <=> G13039 + N-Acetyl-D-glucosamine (R07816, EC 3.2.1.50). Catalysed by alpha-N-acetylglucosaminidase: 111877934, CYL1 (111899874).
5-Carboxy-2-pentenoyl-CoA <=> (3S)-3-Hydroxyadipyl-CoA. 5-Carboxy-2-pentenoyl-CoA + H2O <=> (3S)-3-Hydroxyadipyl-CoA (R06942, EC 4.2.1.17). Catalysed by enoyl-CoA hydratase: ECHIA.
(3S)-3-Hydroxyadipyl-CoA <=> 3-Oxoadipyl-CoA. (3S)-3-Hydroxyadipyl-CoA + NAD+ <=> 3-Oxoadipyl-CoA + NADH + H+ (R06941, EC 1.1.1.157). Catalysed by 3-hydroxybutyryl-CoA dehydrogenase: 111910182.
3,4-Dihydroxy-L-phenylalanine <=> 4,5-seco-Dopa. 3,4-Dihydroxy-L-phenylalanine + Oxygen <=> 4,5-seco-Dopa (R08836, EC 1.13.11.-). Catalysed by 4,5-DOPA dioxygenase extradiol: LIGB (111897605).
(2S,3R)-3-Hydroxybutane-1,2,3-tricarboxylate <=> Succinate. (2S,3R)-3-Hydroxybutane-1,2,3-tricarboxylate <=> Pyruvate + Succinate (R00409, EC 4.1.3.30). Catalysed by isocitrate/methylisocitrate lyase: ICL.
Oxaloacetate <=> Phosphoenolpyruvate. ATP + Oxaloacetate <=> ADP + Phosphoenolpyruvate + CO2 (R00341, EC 4.1.1.49). Catalysed by phosphoenolpyruvate carboxykinase (ATP): 111877438, 111900240.
N-Acetyl-L-citrulline <=> L-Citrulline. N-Acetyl-L-citrulline + H2O <=> Acetate + L-Citrulline (R09107, EC 3.5.1.16). Catalysed by acetylornithine deacetylase: 111907532.
Indoleglycerol phosphate <=> Indole. Indoleglycerol phosphate <=> Indole + D-Glyceraldehyde 3-phosphate (R02340, EC 4.2.1.20). Catalysed by tryptophan synthase alpha chain: 111915103; tryptophan synthase beta chain: 111877294, 111890964; tryptophan synthase beta chain: TSBTYPE2.
S-Adenosyl-L-methionine <=> Nicotianamine. 3 S-Adenosyl-L-methionine <=> 3 5'-Methylthioadenosine + Nicotianamine (R00075, EC 2.5.1.43). Catalysed by nicotianamine synthase: LOC111878037 (111878037), LOC111878402 (111878402), LOC111878404 (111878404), LOC111878908 (111878908).
Acetate <=> Acetyl-CoA. ATP + Acetate + CoA <=> AMP + Diphosphate + Acetyl-CoA (R00235, EC 6.2.1.1). Catalysed by acetyl-CoA synthetase: LOC111888574 (111888574), ACS (111894960); acetate/butyrate---CoA ligase: AAE7 (111915365).
Formate + Tetrahydrofolate <=> 10-Formyltetrahydrofolate. Tetrahydrofolate + Formate + ATP <=> ADP + Orthophosphate + 10-Formyltetrahydrofolate (R00943, EC 6.3.4.3). Catalysed by formate--tetrahydrofolate ligase: LOC111887867 (111887867), LOC111899820 (111899820).
5,10-Methylenetetrahydrofolate <=> 5-Methyltetrahydrofolate. 5-Methyltetrahydrofolate + NAD+ <=> 5,10-Methylenetetrahydrofolate + NADH + H+ (R07168, EC 1.5.1.54). Catalysed by methylenetetrahydrofolate reductase (NADH): 111894633.
2-Oxo-3-hydroxy-4-phosphobutanoate <=> O-Phospho-4-hydroxy-L-threonine. O-Phospho-4-hydroxy-L-threonine + 2-Oxoglutarate <=> 2-Oxo-3-hydroxy-4-phosphobutanoate + L-Glutamate (R05085, EC 2.6.1.52). Catalysed by phosphoserine aminotransferase: 111911123.
Pyridoxine phosphate <=> Pyridoxal phosphate. Pyridoxine phosphate + Oxygen <=> Hydrogen peroxide + Pyridoxal phosphate (R00278, EC 1.4.3.5). Catalysed by pyridoxamine 5'-phosphate oxidase: 111876761.
D-Glyceraldehyde 3-phosphate <=> 3-Phospho-D-glycerate. D-Glyceraldehyde 3-phosphate + NADP+ + H2O <=> 3-Phospho-D-glycerate + NADPH + H+ (R01058, EC 1.2.1.9). Catalysed by glyceraldehyde-3-phosphate dehydrogenase (NADP+): ALDH11A3 (111881660), 111881945.
2-trans,6-trans-Farnesal <=> Farnesoic acid. 2-trans,6-trans-Farnesal + NAD+ + H2O <=> Farnesoic acid + NADH + H+ (R08146, EC 1.2.1.3). Catalysed by aldehyde dehydrogenase (NAD+): 111876444, 111877488, 111877489, 111891660, 111899175, 111899853, ALDH3H1.
Carbamoyl phosphate <=> N-Carbamoyl-L-aspartate. Carbamoyl phosphate + L-Aspartate <=> Orthophosphate + N-Carbamoyl-L-aspartate (R01397, EC 2.1.3.2). Catalysed by aspartate carbamoyltransferase catalytic subunit: 111885207, 111899615, 111907962, 111909407, 128128855.
N-Carbamoyl-L-aspartate <=> (S)-Dihydroorotate. (S)-Dihydroorotate + H2O <=> N-Carbamoyl-L-aspartate (R01993, EC 3.5.2.3). Catalysed by dihydroorotase: PYR4 (111899942).
(S)-Dihydroorotate <=> Orotate. (S)-Dihydroorotate + Quinone <=> Orotate + Hydroquinone (R01868, EC 1.3.5.2). Catalysed by dihydroorotate dehydrogenase: 111879290, 111879291.
Orotate + 5-Phospho-alpha-D-ribose 1-diphosphate <=> Orotidine 5'-phosphate. Orotidine 5'-phosphate + Diphosphate <=> Orotate + 5-Phospho-alpha-D-ribose 1-diphosphate (R01870, EC 2.4.2.10). Catalysed by uridine monophosphate synthetase: 111889392.
Orotidine 5'-phosphate <=> UMP. Orotidine 5'-phosphate <=> UMP + CO2 (R00965, EC 4.1.1.23). Catalysed by uridine monophosphate synthetase: 111889392.
Starch <=> Maltodextrin. Starch + n H2O <=> (n+1) Maltodextrin (R11261, EC 3.2.1.68). Catalysed by isoamylase: DBE1 (111886399), ISA1 (111893167), ISA3 (111911680).
L-Threonine <=> 2-Oxobutanoate. L-Threonine <=> 2-Oxobutanoate + Ammonia (R00996, EC 4.3.1.19). Catalysed by threonine dehydratase: LOC111894073, LOC111906545.
L-Tyrosine <=> Tyramine. L-Tyrosine <=> Tyramine + CO2 (R00736, EC 4.1.1.28). Catalysed by aromatic-L-amino-acid/L-tryptophan decarboxylase: 111882896, 111882900, 111891441, AAS, 111916905.
(2R)-3-Sulfolactate <=> 3-Sulfopyruvate. (2R)-3-Sulfolactate + NAD+ <=> 3-Sulfopyruvate + NADH + H+ (R07136, EC 1.1.1.37). Catalysed by malate dehydrogenase: 111883301, 111896027; malate dehydrogenase: LOC111877758, LOC111881009, LOC111885116, MMDH1, LOC111921241.
L-Arginine <=> L-Ornithine + Urea. L-Arginine + H2O <=> L-Ornithine + Urea (R00551, EC 3.5.3.1). Catalysed by arginase: 111907002.
O-Phospho-L-homoserine <=> L-Threonine. O-Phospho-L-homoserine + H2O <=> L-Threonine + Orthophosphate (R01466, EC 4.2.3.1). Catalysed by threonine synthase: 111883282, 111892629.
8-Amino-7-(carboxyamino)nonanoate <=> Dethiobiotin. 8-Amino-7-(carboxyamino)nonanoate + ATP <=> Dethiobiotin + ADP + Orthophosphate (R12934, EC 6.3.3.3). Catalysed by bifunctional dethiobiotin synthetase / spermidine---8-amino-7-oxononanoate transaminase: BIO1.
N-Acetyl-alpha-D-galactosamine 1-phosphate <=> UDP-N-acetyl-D-galactosamine. UTP + N-Acetyl-alpha-D-galactosamine 1-phosphate <=> Diphosphate + UDP-N-acetyl-D-galactosamine (R10183, EC 2.7.7.83). Catalysed by UDP-N-acetylglucosamine/UDP-N-acetylgalactosamine diphosphorylase: LOC111915424.
Testosterone <=> Dihydrotestosterone. Dihydrotestosterone + NADP+ <=> Testosterone + NADPH + H+ (R02497, EC 1.3.1.22). Catalysed by 3-oxo-5-alpha-steroid 4-dehydrogenase 3 / polyprenol reductase: LOC111877104 (111877104), LOC111877105 (111877105), LOC111877106 (111877106), LOC111904331 (111904331).
1D-myo-Inositol 1,3,4,5-tetrakisphosphate <=> 1D-myo-Inositol 1,3,4-trisphosphate. 1D-myo-Inositol 1,3,4,5-tetrakisphosphate + H2O <=> 1D-myo-Inositol 1,3,4-trisphosphate + Orthophosphate (R03430, EC 3.1.3.56). Catalysed by type I inositol polyphosphate 5-phosphatase IP5P1/2: IP5PII (111907353).
1D-myo-Inositol 1,3,4-trisphosphate <=> D-myo-Inositol 3,4-bisphosphate. 1D-myo-Inositol 1,3,4-trisphosphate + H2O <=> D-myo-Inositol 3,4-bisphosphate + Orthophosphate (R03427, EC 3.1.3.57). Catalysed by 3'(2'), 5'-bisphosphate nucleotidase / inositol polyphosphate 1-phosphatase: SAL1 (111882493).
1D-myo-Inositol 3-phosphate <=> myo-Inositol. 1D-myo-Inositol 3-phosphate + H2O <=> myo-Inositol + Orthophosphate (R01187, EC 3.1.3.25). Catalysed by myo-inositol-1(or 4)-monophosphatase: IMPL1 (111902899); inositol-phosphate phosphatase / L-galactose 1-phosphate phosphatase: VTC4; inositol-phosphate phosphatase / L-galactose 1-phosphate phosphatase / histidinol-phosphatase: IMPL2.
L-Arginine <=> Agmatine. L-Arginine <=> Agmatine + CO2 (R00566, EC 4.1.1.19). Catalysed by arginine decarboxylase: LOC111887744 (111887744), ADC2 (111904333).
N4-Acetylaminobutanal <=> 4-Acetamidobutanoate. N4-Acetylaminobutanal + NAD+ + H2O <=> 4-Acetamidobutanoate + NADH + H+ (R05050, EC 1.2.1.3). Catalysed by aldehyde dehydrogenase (NAD+): 111876444, 111877488, 111877489, 111891660, 111899175, 111899853, ALDH3H1; aldehyde dehydrogenase family 7 member A1: ALDH7B4.
5-Hydroxy-L-tryptophan <=> Serotonin. 5-Hydroxy-L-tryptophan <=> Serotonin + CO2 (R02701, EC 4.1.1.28). Catalysed by aromatic-L-amino-acid/L-tryptophan decarboxylase: 111882896, 111882900, 111891441, AAS, 111916905.
3,4-Dihydroxy-L-phenylalanine <=> Dopamine. 3,4-Dihydroxy-L-phenylalanine <=> Dopamine + CO2 (R02080, EC 4.1.1.28). Catalysed by aromatic-L-amino-acid/L-tryptophan decarboxylase: 111882896, 111882900, 111891441, AAS, 111916905.
Adenylyl sulfate <=> 3'-Phosphoadenylyl sulfate. ATP + Adenylyl sulfate <=> ADP + 3'-Phosphoadenylyl sulfate (R00509, EC 2.7.1.25). Catalysed by adenylylsulfate kinase: LOC111884247 (111884247), LOC111900212 (111900212), LOC111903105 (111903105), APK3 (111905340); 3'-phosphoadenosine 5'-phosphosulfate synthase: 111890798, 111916083.
2,5-Dioxopentanoate <=> 2-Oxoglutarate. 2,5-Dioxopentanoate + NADP+ + H2O <=> 2-Oxoglutarate + NADPH + H+ (R00264, EC 1.2.1.3). Catalysed by aldehyde dehydrogenase (NAD+): 111876444, 111877488, 111877489, 111891660, 111899175, 111899853, ALDH3H1.
GMP <=> Guanosine. GMP + H2O <=> Guanosine + Orthophosphate (R01227, EC 3.1.3.5). Catalysed by 5'/3'-nucleotidase: LOC111890785, LOC111910326.
Canthaxanthin <=> Phoenicoxanthin. Canthaxanthin + 2 Reduced ferredoxin + H+ + Oxygen <=> Phoenicoxanthin + 2 Oxidized ferredoxin + H2O (R07568, EC 1.14.15.24). Catalysed by beta-carotene 3-hydroxylase: LOC111918038.
Phoenicoxanthin <=> Astaxanthin. Phoenicoxanthin + 2 Reduced ferredoxin + H+ + Oxygen <=> Astaxanthin + 2 Oxidized ferredoxin + H2O (R07572, EC 1.14.15.24). Catalysed by beta-carotene 3-hydroxylase: LOC111918038.
L-Arogenate <=> L-Tyrosine. L-Arogenate + NADP+ <=> L-Tyrosine + CO2 + NADPH + H+ (R00733, EC 1.3.1.78). Catalysed by arogenate dehydrogenase (NADP+), plant: LOC111877801 (111877801), LOC111879836 (111879836), LOC111905077 (111905077).
alpha-D-Glucose 6-phosphate <=> D-Glucose 1-phosphate. D-Glucose 1-phosphate <=> alpha-D-Glucose 6-phosphate (R00959, EC 5.4.2.2). Catalysed by phosphoglucomutase: LOC111890375, PGM.
Phosphatidyl-N-methylethanolamine <=> Phosphatidyl-N-dimethylethanolamine. S-Adenosyl-L-methionine + Phosphatidyl-N-methylethanolamine <=> S-Adenosyl-L-homocysteine + Phosphatidyl-N-dimethylethanolamine (R03424, EC 2.1.1.71). Catalysed by phosphatidyl-N-methylethanolamine N-methyltransferase: PLMT (111914861).
Phosphatidyl-N-dimethylethanolamine <=> Phosphatidylcholine. S-Adenosyl-L-methionine + Phosphatidyl-N-dimethylethanolamine <=> S-Adenosyl-L-homocysteine + Phosphatidylcholine (R01320, EC 2.1.1.71). Catalysed by phosphatidyl-N-methylethanolamine N-methyltransferase: PLMT.
L-Glutamate 5-semialdehyde <=> L-Glutamate. L-Glutamate 5-semialdehyde + NADP+ + H2O <=> L-Glutamate + NADPH + H+ (R13148, EC 1.2.1.88). Catalysed by 1-pyrroline-5-carboxylate dehydrogenase: 111887348, 111905828.
D-Mannose <=> D-Mannose 6-phosphate. ATP + D-Mannose <=> ADP + D-Mannose 6-phosphate (R01326, EC 2.7.1.1). Catalysed by hexokinase: LOC111888031, HXK3, HKL3, LOC111900080, LOC111903825, LOC111910298.
Lactosylceramide <=> Globotriaosylceramide. UDP-D-galactose + Lactosylceramide <=> UDP + Globotriaosylceramide (R05960, EC 2.4.1.228). Catalysed by lactosylceramide 4-alpha-galactosyltransferase: 111890673, 111891202, 111891640, 111903977.
UDP-glucuronate <=> UDP-D-galacturonate (R01385, EC 5.1.3.6). Catalysed by UDP-glucuronate 4-epimerase: LOC111876930 (111876930), LOC111877653 (111877653), LOC111881713 (111881713), LOC111883701 (111883701), LOC111889276 (111889276), LOC111905149 (111905149), LOC111912062 (111912062), LOC111916113 (111916113), LOC111918764 (111918764), LOC111921639 (111921639).
Hexadecanoic acid <=> Palmitoyl-CoA. ATP + Hexadecanoic acid + CoA <=> AMP + Palmitoyl-CoA + Diphosphate (R01280, EC 6.2.1.3). Catalysed by long-chain-fatty-acid---CoA ligase: LOC111876018 (111876018), LOC111878066 (111878066), LOC111878886 (111878886), LOC111882622 (111882622), LACS9 (111885806), LOC111890812 (111890812), LOC111890814 (111890814), LOC111896906 (111896906), LOC111896959 (111896959), LOC111896980 (111896980), LACS4 (111898781), LACS8 (111900494), LOC111904771 (111904771), LOC111918794 (111918794).
Ubiquinone + NADH + H+ => Ubiquinol + NAD+. Ubiquinone + NADH + H+ + 4 H+ <=> Ubiquinol + NAD+ + 4 H+ (R11945, EC 7.1.1.2). Catalysed by NADH-ubiquinone oxidoreductase chain 1: nad1 (40498716); NADH-ubiquinone oxidoreductase chain 2: nad2 (40498736); NADH-ubiquinone oxidoreductase chain 3: 122194656, LOC122196600 (122196600), nad3 (40498723); NADH-ubiquinone oxidoreductase chain 4: nad4 (40498732); NADH-ubiquinone oxidoreductase chain 4L: nad4L (40498774); NADH-ubiquinone oxidoreductase chain 5: nad5 (40498719), nad5 (40498783); NADH-ubiquinone oxidoreductase chain 6: nad6 (40498721); NADH dehydrogenase (ubiquinone) Fe-S protein 1: EMB1467 (111918589); NADH dehydrogenase (ubiquinone) Fe-S protein 2: 122196416, 128126063, nad7 (40498764); NADH dehydrogenase (ubiquinone) Fe-S protein 3: 122194888, nad9 (40498746); NADH dehydrogenase (ubiquinone) Fe-S protein 7: 111882440; NADH dehydrogenase (ubiquinone) Fe-S protein 8: LOC111895704 (111895704), LOC111918232 (111918232), LOC111918465 (111918465); NADH dehydrogenase (ubiquinone) flavoprotein 1: CI51 (111883078), LOC111913098 (111913098); NADH dehydrogenase (ubiquinone) flavoprotein 2: LOC111921695 (111921695); NAD(P)H-quinone oxidoreductase subunit 1: LOC145169629 (145169629), ndhA (3772850); NAD(P)H-quinone oxidoreductase subunit 2: 122195816, 122197935, 128126386, 128133231, 128133647, ndhB (3772851), ndhB (3772852); NAD(P)H-quinone oxidoreductase subunit 3: ndhC (3772861); NAD(P)H-quinone oxidoreductase subunit 4: LOC122194838 (122194838), 122196485, 128129189, ndhD (3772854); NAD(P)H-quinone oxidoreductase subunit 4L: ndhE (3772855); NAD(P)H-quinone oxidoreductase subunit 5: 122197850, 122197931, 128128511, ndhF (3772856); NAD(P)H-quinone oxidoreductase subunit 6: ndhG (3772857); NAD(P)H-quinone oxidoreductase subunit H: 122195475, 122197294, ndhH (3772858); NAD(P)H-quinone oxidoreductase subunit I: 128128146, 128128644, ndhI (3772859); NAD(P)H-quinone oxidoreductase subunit J: 128128616, 128132180, 128132599, 128132616, 128132618, 128133228, 128133235, 128133266, 128133294, ndhJ (3772796); NAD(P)H-quinone oxidoreductase subunit K: 111883635, 122195727, 122196917, 128126419, 128127054, 128128615, 128132212, 128132617, ndhK (3772860).
Ubiquinone + Succinate <=> Ubiquinol + Fumarate (R13223, EC 1.3.5.1). Catalysed by succinate dehydrogenase (ubiquinone) flavoprotein subunit: 111901866; succinate dehydrogenase (ubiquinone) iron-sulfur subunit: 111883051, 111908866, SDH2-3.
D-Ribose 5-phosphate <=> 5-Phospho-alpha-D-ribose 1-diphosphate. ATP + D-Ribose 5-phosphate <=> AMP + 5-Phospho-alpha-D-ribose 1-diphosphate (R01049, EC 2.7.6.1). Catalysed by ribose-phosphate pyrophosphokinase: LOC111878551 (111878551), LOC111898372 (111898372), LOC111907358 (111907358).
(Glc)3 (GlcNAc)2 (Man)9 (PP-Dol)1 + Protein asparagine <=> Dolichyl diphosphate + (Glc)3 (GlcNAc)2 (Man)9 (Asn)1. Protein asparagine + G00008 <=> Dolichyl diphosphate + G00009 (R05976, EC 2.4.99.18). Catalysed by dolichyl-diphosphooligosaccharide---protein glycosyltransferase subunit 4: LOC111912263 (111912263), LOC122194427 (122194427); dolichyl-diphosphooligosaccharide---protein glycosyltransferase: STT3B (111882659), STT3A (111888048), LOC111905290 (111905290); dolichyl-diphosphooligosaccharide---protein glycosyltransferase subunit 1 (ribophorin I): LOC111882521 (111882521), LOC111921249 (111921249); dolichyl-diphosphooligosaccharide---protein glycosyltransferase subunit 2 (ribophorin II): LOC111891549 (111891549), LOC111893699 (111893699); dolichyl-diphosphooligosaccharide---protein glycosyltransferase subunit DAD1/OST2: 111884190, ATDAD1 (111918124); dolichyl-diphosphooligosaccharide---protein glycosyltransferase subunit DDOST/WBP1: DGL1 (111918438).
ADP + Orthophosphate <=> ATP + H2O. ATP + H2O <=> ADP + Orthophosphate (R00086, EC 3.6.1.15, 3.6.1.5). Catalysed by apyrase: LOC111879065 (111879065), LOC111880034 (111880034); nucleoside-triphosphatase: 111906244, 111914245, 111915983; apyrase: 111905368.
Plastoquinol + Oxidized plastocyanin => Plastoquinone + Reduced plastocyanin. Plastoquinol + 2 Oxidized plastocyanin + 2 H+ <=> Plastoquinone + 2 Reduced plastocyanin + 4 H+ (R03817, EC 7.1.1.6). Catalysed by cytochrome b6-f complex iron-sulfur subunit: PETC (111895461), LOC111901008 (111901008).
Plastoquinone + H2O => Plastoquinol + Oxygen. 2 H2O + 2 Plastoquinone + 4 hn <=> Oxygen + 2 Plastoquinol (R09503, EC 1.10.3.9). Catalysed by photosystem II P680 reaction center D1 protein: 122195213, 122195447, 128125917, 128126395, 128126760, 128128643, 128132630, 128133330, psbA (3772788); photosystem II P680 reaction center D2 protein: LOC128133331 (128133331), psbD (3772893).
Reduced plastocyanin + Oxidized ferredoxin => Oxidized plastocyanin + Reduced ferredoxin. Reduced plastocyanin + Oxidized ferredoxin + hn <=> Oxidized plastocyanin + Reduced ferredoxin (R09542, EC 1.97.1.12). Catalysed by photosystem I P700 chlorophyll a apoprotein A1: 122194800, 122195176, 128133218, 128133324, psaA (3772830); photosystem I P700 chlorophyll a apoprotein A2: LOC122194514 (122194514), LOC122195204 (122195204), 128129521, LOC128133219 (128133219), 128133323, psaB (3772789); photosystem I iron-sulfur center: psaC (3772831).
D-Ribose 5-phosphate + D-Glyceraldehyde 3-phosphate + L-Glutamine <=> Pyridoxal phosphate. D-Ribose 5-phosphate + D-Glyceraldehyde 3-phosphate + L-Glutamine <=> Pyridoxal phosphate + L-Glutamate + 3 H2O + Orthophosphate (R10089, EC 4.3.3.6). Catalysed by pyridoxal 5'-phosphate synthase pdxS subunit: LOC111881704 (111881704), LOC111886778 (111886778), LOC111887922 (111887922), LOC111910262 (111910262); pyridoxal 5'-phosphate synthase pdxT subunit: PDX2 (111881071).
L-Lysine <=> N6-(L-1,3-Dicarboxypropyl)-L-lysine. N6-(L-1,3-Dicarboxypropyl)-L-lysine + NADP+ + H2O <=> L-Lysine + 2-Oxoglutarate + NADPH + H+ (R00716, EC 1.5.1.8). Catalysed by alpha-aminoadipic semialdehyde synthase: LOC111910406 (111910406).
N6-(L-1,3-Dicarboxypropyl)-L-lysine <=> L-2-Aminoadipate 6-semialdehyde. N6-(L-1,3-Dicarboxypropyl)-L-lysine + NAD+ + H2O <=> L-Glutamate + L-2-Aminoadipate 6-semialdehyde + NADH + H+ (R02313, EC 1.5.1.9). Catalysed by alpha-aminoadipic semialdehyde synthase: LOC111910406.
L-2-Aminoadipate 6-semialdehyde <=> L-2-Aminoadipate. L-2-Aminoadipate 6-semialdehyde + NAD+ + H2O <=> L-2-Aminoadipate + NADH + H+ (R03102, EC 1.2.1.31). Catalysed by aldehyde dehydrogenase family 7 member A1: ALDH7B4.
L-2-Aminoadipate 6-semialdehyde <=> L-2-Aminoadipate. L-2-Aminoadipate 6-semialdehyde + NADP+ + H2O <=> L-2-Aminoadipate + NADPH + H+ (R03103, EC 1.2.1.31). Catalysed by aldehyde dehydrogenase family 7 member A1: ALDH7B4.
2-Oxoadipate <=> Glutaryl-CoA. 2-Oxoadipate + CoA + NAD+ <=> Glutaryl-CoA + CO2 + NADH + H+ (R01933, EC 1.2.1.-). Catalysed by dihydrolipoyl dehydrogenase: LOC111882212, LOC111890754, LOC111890875, LOC111909218; 2-oxoglutarate dehydrogenase E2 component (dihydrolipoamide succinyltransferase): LOC111907862, LOC111912761.
Malonyl-[acyl-carrier protein] + Hexadecanoyl-[acp] <=> 3-Oxostearoyl-[acp]. Hexadecanoyl-[acp] + Malonyl-[acyl-carrier protein] <=> 3-Oxostearoyl-[acp] + Acyl-carrier protein + CO2 (R07762, EC 2.3.1.179). Catalysed by 3-oxoacyl-[acyl-carrier-protein] synthase II: LOC111883554, LOC111890873, LOC111894226, LOC111894290, LOC111894835, LOC111898760, LOC111899106, LOC111902818, LOC111905154, LOC111909389, LOC111909396, LOC111914732, LOC111916822, LOC111916824, LOC111921809, LOC111921822, LOC111921825.
3-Oxostearoyl-[acp] <=> (3R)-3-Hydroxyoctadecanoyl-[acyl-carrier protein]. 3-Oxostearoyl-[acp] + NADPH + H+ <=> (3R)-3-Hydroxyoctadecanoyl-[acyl-carrier protein] + NADP+ (R07763, EC 1.1.1.100). Catalysed by 3-oxoacyl-[acyl-carrier protein] reductase: 111884389, 111884467, 111905329, 111905330.
(3R)-3-Hydroxyoctadecanoyl-[acyl-carrier protein] <=> (2E)-Octadecenoyl-[acp]. (3R)-3-Hydroxyoctadecanoyl-[acyl-carrier protein] <=> (2E)-Octadecenoyl-[acp] + H2O (R07764, EC 2.3.1.-, 4.2.1.-). Catalysed by 3-hydroxyacyl-[acyl-carrier-protein] dehydratase: 111899019.
(2E)-Octadecenoyl-[acp] <=> Octadecanoyl-[acyl-carrier protein]. (2E)-Octadecenoyl-[acp] + NADH + H+ <=> Octadecanoyl-[acyl-carrier protein] + NAD+ (R07765, EC 1.3.1.9). Catalysed by enoyl-[acyl-carrier protein] reductase I: 111890240, 111891898.
Octadecanoyl-[acyl-carrier protein] <=> Octadecanoic acid. Octadecanoyl-[acyl-carrier protein] + H2O <=> Acyl-carrier protein + Octadecanoic acid (R08163, EC 3.1.2.14). Catalysed by fatty acyl-ACP thioesterase A: 111885522, FATA (111903525).
Octanoyl-[acp] <=> Octanoic acid. Octanoyl-[acp] + H2O <=> Acyl-carrier protein + Octanoic acid (R08157, EC 3.1.2.21). Catalysed by fatty acyl-ACP thioesterase B: LOC111877545, LOC111877561, LOC111882802, LOC111883800, LOC111885680, 111891607, LOC111897937, LOC111897947, LOC111897954, LOC111897955, LOC111897957.
Decanoyl-[acp] <=> Decanoic acid. Decanoyl-[acp] + H2O <=> Acyl-carrier protein + Decanoic acid (R08158, EC 3.1.2.21). Catalysed by fatty acyl-ACP thioesterase B: LOC111877545, LOC111877561, LOC111882802, LOC111883800, LOC111885680, 111891607, LOC111897937, LOC111897947, LOC111897954, LOC111897955, LOC111897957.
Tetradecanoyl-[acp] <=> Tetradecanoic acid. Tetradecanoyl-[acp] + H2O <=> Acyl-carrier protein + Tetradecanoic acid (R08159, EC 3.1.2.14). Catalysed by fatty acyl-ACP thioesterase B: LOC111877545, LOC111877561, LOC111882802, LOC111883800, LOC111885680, 111891607, LOC111897937, LOC111897947, LOC111897954, LOC111897955, LOC111897957.
Hexadecanoyl-[acp] <=> Hexadecanoic acid. Hexadecanoyl-[acp] + H2O <=> Acyl-carrier protein + Hexadecanoic acid (R01706, EC 3.1.2.14). Catalysed by fatty acyl-ACP thioesterase B: LOC111877545, LOC111877561, LOC111882802, LOC111883800, LOC111885680, 111891607, LOC111897937, LOC111897947, LOC111897954, LOC111897955, LOC111897957.
Hexadecanoic acid <=> Palmitoyl-CoA. Palmitoyl-CoA + H2O <=> CoA + Hexadecanoic acid (R01274, EC 3.1.2.2, 3.1.2.22). Catalysed by acyl-coenzyme A thioesterase 1/2/4: 111902690, 111902693; palmitoyl-protein thioesterase: LOC111877373 (111877373), LOC111877374 (111877374), LOC111877375 (111877375), LOC111892872 (111892872).
Palmitoyl-CoA + Retinol <=> CoA + Retinyl palmitate (R02367, EC 2.3.1.76). Catalysed by diacylglycerol O-acyltransferase 1: TAG1.
Retinol <=> Retinal. Retinol + NAD+ <=> Retinal + NADH + H+ (R02124, EC 1.1.1.1). Catalysed by alcohol dehydrogenase: LOC111877021 (111877021), LOC111919085 (111919085); S-(hydroxymethyl)glutathione dehydrogenase / alcohol dehydrogenase: LOC111899405 (111899405), LOC111905611 (111905611), HOT5 (111909854), LOC111914238 (111914238), LOC111914322 (111914322), LOC111914323 (111914323).
Links beta-Carotene and Zeaxanthin. beta-Carotene + 4 Reduced ferredoxin + 2 H+ + 2 Oxygen <=> Zeaxanthin + 4 Oxidized ferredoxin + 2 H2O (R09747, EC 1.14.15.24). Catalysed by beta-carotene 3-hydroxylase: LOC111918038.
Links Retinol and Retinyl ester. Acyl-CoA + Retinol <=> CoA + Retinyl ester (R02366, EC 2.3.1.76). Catalysed by diacylglycerol O-acyltransferase 1: TAG1.
11-cis-Retinol <=> 11-cis-Retinyl palmitate. Palmitoyl-CoA + 11-cis-Retinol <=> CoA + 11-cis-Retinyl palmitate (R08381, EC 2.3.1.76). Catalysed by diacylglycerol O-acyltransferase 1: TAG1.
Retinol <=> Retinal. Retinol + NADP+ <=> Retinal + NADPH + H+ (R08379, EC 1.1.1.300, 1.1.1.-). Catalysed by dehydrogenase/reductase SDR family member 4: 111891004, 111900568.
Hexadecanoic acid <=> 16-Hydroxypalmitate. Hexadecanoic acid + [Reduced NADPH---hemoprotein reductase] + Oxygen <=> 16-Hydroxypalmitate + [Oxidized NADPH---hemoprotein reductase] + H2O (R09451, EC 1.14.14.80, 1.14.-.-). Catalysed by fatty acid omega-hydroxylase: 111886517, 111901125, CYP86A8 (111902672); long-chain fatty acid omega-monooxygenase: CYP704B1 (111880123).
CoA <=> Acyl-carrier protein. CoA + Apo-[acyl-carrier protein] <=> Adenosine 3',5'-bisphosphate + Acyl-carrier protein (R01625, EC 2.7.8.-). Catalysed by 4'-phosphopantetheinyl transferase: 111882602, 111916270.
Pantetheine 4'-phosphate <=> Dephospho-CoA. Dephospho-CoA + H2O <=> Pantetheine 4'-phosphate + AMP (R03036, EC 3.6.1.9). Catalysed by ectonucleotide pyrophosphatase/phosphodiesterase family member 1/3: LOC111905660 (111905660).
Hexadecanoyl-[acp] <=> Hexadecenoyl-[acyl-carrier protein]. Hexadecanoyl-[acp] + 2 Reduced ferredoxin + Oxygen + 2 H+ <=> Hexadecenoyl-[acyl-carrier protein] + 2 Oxidized ferredoxin + 2 H2O (R08161, EC 1.14.19.2). Catalysed by acyl-[acyl-carrier protein] desaturase: 111876863, SSI2 (111885943).

The pathway described above: Metabolic pathways - Lactuca sativa (garden lettuce)
KEGG pathway lsv01100
